# Cardiolipin Biosynthesis CL(18:4(6Z,9Z,12Z,15Z)/22:5(4Z,7Z,10Z,13Z,16Z)/18:2(9Z,12Z)/18:4(6Z,9Z,12Z,15Z)) (PW222209)

Organism: Homo sapiens
Category: Metabolic

## Summary
Cardiolipin (CL) is an important component of the inner mitochondrial membrane where it constitutes about 20% of the total lipid composition. It is essential for the optimal function of numerous enzymes that are involved in mitochondrial energy metabolism (Wikipedia). Cardiolipin biosynthesis occurs mainly in the mitochondria, but there also exists an alternative synthesis route for CDP-diacylglycerol that takes place in the endoplasmic reticulum. This second route may supplement this pathway. All membrane-localized enzymes are coloured dark green in the image. First, dihydroxyacetone phosphate (or glycerone phosphate) from glycolysis is used by the cytosolic enzyme glycerol-3-phosphate dehydrogenase [NAD(+)] to synthesize sn-glycerol 3-phosphate. Second, the mitochondrial outer membrane enzyme glycerol-3-phosphate acyltransferase esterifies an acyl-group to the sn-1 position of sn-glycerol 3-phosphate to form 1-acyl-sn-glycerol 3-phosphate (lysophosphatidic acid or LPA). Third, the enzyme 1-acyl-sn-glycerol-3-phosphate acyltransferase converts LPA into phosphatidic acid (PA or 1,2-diacyl-sn-glycerol 3-phosphate) by esterifying an acyl-group to the sn-2 position of the glycerol backbone. PA is then transferred to the inner mitochondrial membrane to continue cardiolipin synthesis. Fourth, magnesium-dependent phosphatidate cytidylyltransferase catalyzes the conversion of PA into CDP-diacylglycerol. Fifth, CDP-diacylglycerol--glycerol-3-phosphate 3-phosphatidyltransferase synthesizes phosphatidylglycerophosphate (PGP). Sixth, phosphatidylglycerophosphatase and protein-tyrosine phosphatase dephosphorylates PGP to form phosphatidylglycerol (PG). Last, cardiolipin synthase catalyzes the synthesis of cardiolipin by transferring a phosphatidyl group from a second CDP-diacylglycerol to PG. It requires a divalent metal cation cofactor.

## References
PMID 16678169, PMID 21173190, PMID 22409430, PMID 16460752